# Cardiolipin Biosynthesis CL(8:0/13:0/i-16:0/18:0) (SMP0305686)

Organism: Mus musculus
Category: Metabolite Pathway / Metabolic

## Description
Cardiolipin (CL) is an important component of the inner mitochondrial membrane where it constitutes about 20% of the total lipid composition. It is essential for the optimal function of numerous enzymes that are involved in mitochondrial energy metabolism (Wikipedia). Cardiolipin biosynthesis occurs mainly in the mitochondria, but there also exists an alternative synthesis route for CDP-diacylglycerol that takes place in the endoplasmic reticulum. This second route may supplement this pathway. All membrane-localized enzymes are coloured dark green in the image. First, dihydroxyacetone phosphate (or glycerone phosphate) from glycolysis is used by the cytosolic enzyme glycerol-3-phosphate dehydrogenase [NAD(+)] to synthesize sn-glycerol 3-phosphate. Second, the mitochondrial outer membrane enzyme glycerol-3-phosphate acyltransferase esterifies an acyl-group to the sn-1 position of sn-glycerol 3-phosphate to form 1-acyl-sn-glycerol 3-phosphate (lysophosphatidic acid or LPA). Third, the enzyme 1-acyl-sn-glycerol-3-phosphate acyltransferase converts LPA into phosphatidic acid (PA or 1,2-diacyl-sn-glycerol 3-phosphate) by esterifying an acyl-group to the sn-2 position of the glycerol backbone. PA is then transferred to the inner mitochondrial membrane to continue cardiolipin synthesis. Fourth, magnesium-dependent phosphatidate cytidylyltransferase catalyzes the conversion of PA into CDP-diacylglycerol. Fifth, CDP-diacylglycerol--glycerol-3-phosphate 3-phosphatidyltransferase synthesizes phosphatidylglycerophosphate (PGP). Sixth, phosphatidylglycerophosphatase and protein-tyrosine phosphatase dephosphorylates PGP to form phosphatidylglycerol (PG). Last, cardiolipin synthase catalyzes the synthesis of cardiolipin by transferring a phosphatidyl group from a second CDP-diacylglycerol to PG. It requires a divalent metal cation cofactor.

## References
PMID 3027100, PMID 3755721, PMID 3015943, PMID 1721057, PMID 16682971, PMID 16141072